One subsystem of SRR9220014.asm1 (Gibbons-Lab/2021_microbiome_course_data), a genome-scale metabolic model of an organism or community that the file does not name: 38 reactions and 47 genes.
The model file names no subsystems; reactions are grouped by the subsystem or pathway that their identifiers have in BiGG, VMH, KEGG or MetaCyc, so a group may be only a fragment of its pathway.

1. D-alanine-D-alanine dipeptidase, EC 3.4.13.22
   D-Alanyl-D-alanine + H2O => 2 D-Alanine  (cytosol)
   Genes: k141_2357_115 or k141_98_6

2. Murein D,D-endopeptidase (murein3px4p) (periplasm)
   H2O + Two disacharide linked murein units, tripeptide crosslinked tetrapeptide (A2pm->D-ala) (middle of chain) => Two linked disacharide tetrapeptide and tripeptide murein units (uncrosslinked, middle of chain)  (periplasm)
   Genes: k141_1188_78 or k141_1622_115 or k141_1622_74 or k141_1709_85 or k141_2357_121 or k141_629_112 or k141_629_314

3. Murein lytic transglycosylase (murein4p3p) (periplasm)
   Two linked disacharide tetrapeptide and tripeptide murein units (uncrosslinked, middle of chain) => N-Acetyl-D-glucosamine(anhydrous)N-Acetylmuramyl-tripeptide + N-Acetyl-D-glucosamine(anhydrous)N-Acetylmuramyl-tetrapeptide  (periplasm)
   Genes: k141_1117_5 or k141_1188_297 or k141_123_71 or k141_1574_24 or k141_1971_159 or k141_1971_331 or k141_1971_44 or k141_2383_168 or k141_380_1

4. N-Acetyl-D-glucosamine(anhydrous)N-Acetylmuramyl-tripeptide amidase (periplasm)
   N-Acetyl-D-glucosamine(anhydrous)N-Acetylmuramyl-tripeptide + H2O => L-alanine-D-glutamate-meso-2,6-diaminoheptanedioate + N-Acetyl-D-glucosamine(anhydrous)N-Acetylmuramic acid  (periplasm)
   Genes: k141_1188_160 or k141_1971_160 or k141_850_163 or k141_928_16

5. Tripeptide (LalaDgluMdap) transport via ABC system (periplasm)
   L-alanine-D-glutamate-meso-2,6-diaminoheptanedioate [periplasm] + ATP [cytosol] + H2O [cytosol] => L-alanine-D-glutamate-meso-2,6-diaminoheptanedioate [cytosol] + ADP [cytosol] + H+ [cytosol] + Phosphate [cytosol]
   Genes: k141_1622_69 or k141_1622_70 or k141_1622_71 or k141_1622_72 or (k141_1622_69 and k141_1622_70 and k141_1622_71 and k141_1622_72) or (k141_1574_160 and k141_1574_81 and k141_1574_82 and k141_1574_83 and k141_1574_84) or (k141_1574_80 and k141_1574_81 and k141_1574_82 and k141_1574_83 and k141_1574_84)

6. L-alanyl-gamma-D-glutamyl-meso-diaminopimelate hydrolase
   L-alanine-D-glutamate-meso-2,6-diaminoheptanedioate + H2O => Meso-2,6-Diaminoheptanedioate + L-alanine-D-glutamate  (cytosol)
   Genes: k141_1574_156

7. L-alanyl-gamma-glutamate epimerase, EC 5.1.1.20
   L-alanine-D-glutamate <=> L-alanine-L-glutamate  (cytosol)
   Genes: k141_1574_155

8. L-alanyl-gamma-L-glutamate peptidase, EC 3.4.13.18
   L-alanine-L-glutamate + H2O => L-Alanine + L-Glutamate  (cytosol)
   Genes: k141_1699_16 or k141_2109_65 or k141_2383_27

9. UDP-N-acetylmuramate:L-alanyl-gamma-D-glutamyl-meso-diaminopimelate ligase
   L-alanine-D-glutamate-meso-2,6-diaminoheptanedioate + ATP + UDP-N-acetylmuramate => ADP + H+ + Phosphate + UDP-N-acetylmuramoyl-L-alanyl-D-gamma-glutamyl-meso-2,6-diaminopimelate  (cytosol)
   Genes: k141_1875_30

10. GlcNAc-anhMurNAc transport in via proton symport (periplasm)
   N-Acetyl-D-glucosamine(anhydrous)N-Acetylmuramic acid [periplasm] + H+ [periplasm] => N-Acetyl-D-glucosamine(anhydrous)N-Acetylmuramic acid [cytosol] + H+ [cytosol]
   Genes: k141_2357_61

11. N-Acetyl-D-glucosamine(anhydrous)N-Acetylmuramyl beta -1,4-N-acetylglucosaminidase
   N-Acetyl-D-glucosamine(anhydrous)N-Acetylmuramic acid + H2O => N-Acetyl-D-glucosamine + 1,6-anhydrous-N-Acetylmuramate  (cytosol)
   Genes: k141_123_81 or k141_2357_94

12. N-acetylglucosamine kinase, EC 2.7.1.59
   N-Acetyl-D-glucosamine + ATP => N-Acetyl-D-glucosamine 6-phosphate + ADP + H+  (cytosol)
   Genes: k141_123_93

13. 1,6-anhydrous-N-Acetylmuramate kinase
   1,6-anhydrous-N-Acetylmuramate + ATP + H2O => N-acetylmuramate 6-phosphate + ADP + H+  (cytosol)
   Genes: k141_629_329

14. GlcNAc-anhMurNAc tripeptide transport in via proton symport (periplasm)
   N-Acetyl-D-glucosamine(anhydrous)N-Acetylmuramyl-tripeptide [periplasm] + H+ [periplasm] => N-Acetyl-D-glucosamine(anhydrous)N-Acetylmuramyl-tripeptide [cytosol] + H+ [cytosol]
   Genes: k141_2357_61

15. N-Acetyl-D-glucosamine(anhydrous)N-Acetylmuramyl-tripeptide amidase
   N-Acetyl-D-glucosamine(anhydrous)N-Acetylmuramyl-tripeptide + H2O => L-alanine-D-glutamate-meso-2,6-diaminoheptanedioate + N-Acetyl-D-glucosamine(anhydrous)N-Acetylmuramic acid  (cytosol)
   Genes: k141_1971_160 or k141_2383_283

16. N-Acetyl-D-glucosamine(anhydrous)N-Acetylmuramyl-tripeptide beta -1,4-N-acetylglucosaminidase
   N-Acetyl-D-glucosamine(anhydrous)N-Acetylmuramyl-tripeptide + H2O => N-Acetyl-D-glucosamine + 1,6-anhydrous-N-Acetylmuramyl-tripeptide  (cytosol)
   Genes: k141_123_81 or k141_2357_94

17. Anhydrous-N-Acetylmuramyl-tripeptide amidase
   1,6-anhydrous-N-Acetylmuramyl-tripeptide + H2O => L-alanine-D-glutamate-meso-2,6-diaminoheptanedioate + 1,6-anhydrous-N-Acetylmuramate  (cytosol)
   Genes: k141_1971_160 or k141_2383_283

18. N-Acetyl-D-glucosamine(anhydrous)N-Acetylmuramyl-tetrapeptide amidase (periplasm)
   N-Acetyl-D-glucosamine(anhydrous)N-Acetylmuramyl-tetrapeptide + H2O => L-alanine-D-glutamate-meso-2,6-diaminoheptanedioate-D-alanine + N-Acetyl-D-glucosamine(anhydrous)N-Acetylmuramic acid  (periplasm)
   Genes: k141_1188_160 or k141_1971_160 or k141_850_163 or k141_928_16

19. Tetrapeptide L,D-carboxypeptidase (periplasm)
   L-alanine-D-glutamate-meso-2,6-diaminoheptanedioate-D-alanine + H2O => L-alanine-D-glutamate-meso-2,6-diaminoheptanedioate + D-Alanine  (periplasm)
   Genes: k141_1622_74

20. Tetrapeptide (LalaDgluMdapDala) transport via ABC system (periplasm)
   L-alanine-D-glutamate-meso-2,6-diaminoheptanedioate-D-alanine [periplasm] + ATP [cytosol] + H2O [cytosol] => L-alanine-D-glutamate-meso-2,6-diaminoheptanedioate-D-alanine [cytosol] + ADP [cytosol] + H+ [cytosol] + Phosphate [cytosol]
   Genes: k141_1622_69 or k141_1622_70 or k141_1622_71 or k141_1622_72 or (k141_1574_81 and k141_1574_82 and k141_1574_83 and k141_1574_84) or (k141_1622_69 and k141_1622_70 and k141_1622_71 and k141_1622_72) or (k141_1574_80 and k141_1574_81 and k141_1574_82 and k141_1574_83 and k141_1574_84)

21. Tetrapeptide L,D-carboxypeptidase
   L-alanine-D-glutamate-meso-2,6-diaminoheptanedioate-D-alanine + H2O => L-alanine-D-glutamate-meso-2,6-diaminoheptanedioate + D-Alanine  (cytosol)
   Genes: k141_1574_23

22. UDP-N-acetylmuramate:L-alanyl-gamma-D-glutamyl-meso-diaminopimelate-D-alanine ligase
   L-alanine-D-glutamate-meso-2,6-diaminoheptanedioate-D-alanine + ATP + UDP-N-acetylmuramate => ADP + H+ + Phosphate + UDP-N-acetylmuramoyl-L-alanyl-D-gamma-glutamyl-meso-2,6-diaminopimelate-D-alanine  (cytosol)
   Genes: k141_1875_30

23. UDP-N-acetylmuramoyl-L-alanyl-D-gamma-glutamyl-meso-2,6-diaminopimelate-D-alanine L,D-carboxypeptidase
   H2O + UDP-N-acetylmuramoyl-L-alanyl-D-gamma-glutamyl-meso-2,6-diaminopimelate-D-alanine => D-Alanine + UDP-N-acetylmuramoyl-L-alanyl-D-gamma-glutamyl-meso-2,6-diaminopimelate  (cytosol)
   Genes: k141_1574_23

24. N-Acetyl-D-glucosamine(anhydrous)N-Acetylmuramyl-tetrapeptide L,D-carboxypeptidase (periplasmic)
   N-Acetyl-D-glucosamine(anhydrous)N-Acetylmuramyl-tetrapeptide + H2O => D-Alanine + N-Acetyl-D-glucosamine(anhydrous)N-Acetylmuramyl-tripeptide  (periplasm)
   Genes: k141_1622_74

25. GlcNAc-anhMurNAc tetrapeptide transport in via proton symport (periplasm)
   N-Acetyl-D-glucosamine(anhydrous)N-Acetylmuramyl-tetrapeptide [periplasm] + H+ [periplasm] => N-Acetyl-D-glucosamine(anhydrous)N-Acetylmuramyl-tetrapeptide [cytosol] + H+ [cytosol]
   Genes: k141_2357_61

26. N-Acetyl-D-glucosamine(anhydrous)N-Acetylmuramyl-tetrapeptide amidase
   N-Acetyl-D-glucosamine(anhydrous)N-Acetylmuramyl-tetrapeptide + H2O => L-alanine-D-glutamate-meso-2,6-diaminoheptanedioate-D-alanine + N-Acetyl-D-glucosamine(anhydrous)N-Acetylmuramic acid  (cytosol)
   Genes: k141_1971_160 or k141_2383_283

27. N-Acetyl-D-glucosamine(anhydrous)N-Acetylmuramyl-tetrapeptide L,D-carboxypeptidase
   N-Acetyl-D-glucosamine(anhydrous)N-Acetylmuramyl-tetrapeptide + H2O => D-Alanine + N-Acetyl-D-glucosamine(anhydrous)N-Acetylmuramyl-tripeptide  (cytosol)
   Genes: k141_1574_23

28. N-Acetyl-D-glucosamine(anhydrous)N-Acetylmuramyl-tetrapeptide beta -1,4-N-acetylglucosaminidase
   N-Acetyl-D-glucosamine(anhydrous)N-Acetylmuramyl-tetrapeptide + H2O => N-Acetyl-D-glucosamine + 1,6-anhydrous-N-Acetylmuramyl-tetrapeptide  (cytosol)
   Genes: k141_123_81 or k141_2357_94

29. Anhydrous-N-Acetylmuramyl-tetrapeptide amidase
   1,6-anhydrous-N-Acetylmuramyl-tetrapeptide + H2O => L-alanine-D-glutamate-meso-2,6-diaminoheptanedioate-D-alanine + 1,6-anhydrous-N-Acetylmuramate  (cytosol)
   Genes: k141_1971_160 or k141_2383_283

30. Anhydrous-N-Acetylmuramyl-tetrapeptide L,D-carboxypeptidase
   1,6-anhydrous-N-Acetylmuramyl-tetrapeptide + H2O => D-Alanine + 1,6-anhydrous-N-Acetylmuramyl-tripeptide  (cytosol)
   Genes: k141_1574_23

31. Murein D,D-endopeptidase (murein5px4p) (periplasm)
   H2O + Two disacharide linked murein units, pentapeptide crosslinked tetrapeptide (A2pm->D-ala) (middle of chain) => Two linked disacharide pentapeptide and tetrapeptide murein units (uncrosslinked, middle of chain)  (periplasm)
   Genes: k141_1188_78 or k141_1622_115 or k141_1622_74 or k141_1709_85 or k141_2357_121 or k141_629_112 or k141_629_314

32. Murein D,D-endopeptidase (murein4px4px4p) (periplasm)
   H2O + Three disacharide linked murein units (tetrapeptide crosslinked tetrapeptide (A2pm->D-ala) & tetrapeptide corsslinked tetrapeptide (A2pm->D-ala)) (middle of chain) => Three disacharide linked murein units (tetrapeptide crosslinked tetrapeptide (A2pm->D-ala), one uncrosslinked tetrapaptide) (middle of chain)  (periplasm)
   Genes: k141_1188_78 or k141_1622_115 or k141_1622_74 or k141_1709_85 or k141_2357_121 or k141_629_112 or k141_629_314

33. Murein lytic transglycosylase (murein4px4p4p) (periplasm)
   Three disacharide linked murein units (tetrapeptide crosslinked tetrapeptide (A2pm->D-ala), one uncrosslinked tetrapaptide) (middle of chain) => N-Acetyl-D-glucosamine(anhydrous)N-Acetylmuramyl-tetrapeptide + Two disacharide linked murein units, tetrapeptide corsslinked tetrapeptide (A2pm->D-ala) (middle of chain)  (periplasm)
   Genes: k141_1117_5 or k141_1188_297 or k141_123_71 or k141_1574_24 or k141_1971_159 or k141_1971_331 or k141_1971_44 or k141_2383_168 or k141_380_1

34. Murein D,D-endopeptidase (murein4px4p) (periplasm)
   H2O + Two disacharide linked murein units, tetrapeptide corsslinked tetrapeptide (A2pm->D-ala) (middle of chain) => Two linked disacharide tetrapeptide murein units (uncrosslinked, middle of chain)  (periplasm)
   Genes: k141_1188_78 or k141_1622_115 or k141_1622_74 or k141_1709_85 or k141_2357_121 or k141_629_112 or k141_629_314

35. Murein lytic transglycosylase (murein4p4p) (periplasm)
   Two linked disacharide tetrapeptide murein units (uncrosslinked, middle of chain) => 2 N-Acetyl-D-glucosamine(anhydrous)N-Acetylmuramyl-tetrapeptide  (periplasm)
   Genes: k141_1117_5 or k141_1188_297 or k141_123_71 or k141_1574_24 or k141_1971_159 or k141_1971_331 or k141_1971_44 or k141_2383_168 or k141_380_1

36. Murein L,D-endopeptidase (murein3px3p) (periplasm)
   H2O + Two disacharide linked murein units, tripeptide crosslinked tripeptide (A2pm->A2pm) (middle of chain) => Two linked disacharide tripeptide murein units (uncrosslinked, middle of chain)  (periplasm)
   Genes: k141_1188_229 or k141_1188_78 or k141_629_112 or k141_629_205

37. Murein lytic transglycosylase (murein3p3p) (periplasm)
   Two linked disacharide tripeptide murein units (uncrosslinked, middle of chain) => 2 N-Acetyl-D-glucosamine(anhydrous)N-Acetylmuramyl-tripeptide  (periplasm)
   Genes: k141_1117_5 or k141_1188_297 or k141_123_71 or k141_1574_24 or k141_1971_159 or k141_1971_331 or k141_1971_44 or k141_2383_168 or k141_380_1

38. Murein L,D-endopeptidase (murein5px3p) (periplasm)
   H2O + Two disacharide linked murein units, pentapeptide corsslinked tripeptide (A2pm->A2pm) (middle of chain) => Two linked disacharide pentapeptide and tripeptide murein units (uncrosslinked, middle of chain)  (periplasm)
   Genes: k141_1188_229 or k141_1188_78 or k141_629_112 or k141_629_205

Genes: k141_1622_69, k141_1622_70, k141_1622_71, k141_1622_72, k141_1574_160, k141_1574_81, k141_1574_82, k141_1574_83, k141_1574_84, k141_1574_80, k141_1574_23, k141_1622_74, k141_123_93, k141_1971_160, k141_2383_283, k141_1188_160, k141_850_163, k141_928_16, k141_123_81, k141_2357_94, k141_2357_61, k141_2357_115, k141_98_6, k141_1574_155, k141_629_329, k141_1574_156, k141_1699_16, k141_2109_65, k141_2383_27, k141_1188_78, k141_1622_115, k141_1709_85, k141_2357_121, k141_629_112, k141_629_314, k141_1188_229, k141_629_205, k141_1117_5, k141_1188_297, k141_123_71, k141_1574_24, k141_1971_159, k141_1971_331, k141_1971_44, k141_2383_168, k141_380_1, k141_1875_30

Subsystem: Murein Recycling